One subsystem of AGORA2 Mycobacterium avium subsp paratuberculosis JQ5, a genome-scale metabolic model of Mycobacterium avium subsp paratuberculosis JQ5, version 2.01: 9 reactions and 36 genes.
Reactions are grouped by the subsystem they have in other AGORA2 strains.

reaction | equation | compartment | EC | gene rule | PMID
3-Hydroxyisobutyryl-Coenzyme A Hydrolase | 3-hydroxypropanoyl-CoA(4-) + Water -> 3-hydroxypropionate + Coenzyme A + proton | cytoplasm | 3.1.2.4 | WP_010949065.1 or GYW_RS0103185 | -
Aminobutyraldehyde Dehydrogenase | 4-Aminobutanal + Water + Nicotinamide adenine dinucleotide -> 4-Aminobutanoate + 2 proton + Nicotinamide adenine dinucleotide - reduced | cytoplasm | 1.2.1.-, 1.2.1.19, 1.2.1.3 | WP_016705823.1 or WP_003874259.1 or WP_003875426.1 or WP_003875492.1 or WP_016705999.1 or GYW_RS0104525 or GYW_RS0110855 or GYW_RS0111135 or GYW_RS0108555 or GYW_RS0101905 or WP_010948959.1 or WP_003875763.1 or GYW_RS0118770 or GYW_RS0105230 or WP_003872457.1 or GYW_RS0117065 or WP_003873756.1 or GYW_RS0116260 or WP_015632618.1 or WP_003877006.1 or GYW_RS0106545 | -
4-Aminobutyraldehyde:nad[c]+ oxidoreductase | 4-Aminobutanal + Water + Nicotinamide adenine dinucleotide phosphate <-> 4-Aminobutanoate + 2 proton + Nicotinamide adenine dinucleotide phosphate - reduced | cytoplasm | 1.2.1.3 | WP_003873756.1 or GYW_RS0116260 or WP_015632618.1 or GYW_RS0117065 or WP_003872457.1 or GYW_RS0118770 or GYW_RS0105230 or GYW_RS0101905 or WP_010948959.1 or WP_003875763.1 or GYW_RS0111135 or GYW_RS0108555 or WP_003875492.1 or WP_016705999.1 or GYW_RS0104525 or GYW_RS0110855 or WP_016705823.1 or WP_003874259.1 or WP_003875426.1 | -
Aspartate 1-Decarboxylase | L-aspartate + proton -> beta-alanine + Carbon dioxide | cytoplasm | 4.1.1.11, 4.1.1.15 | GYW_RS0118010 or WP_003875613.1 or WP_003873418.1 or GYW_RS0106840 or GYW_RS0102230 | -
B-alanine-pyruvate aminotransferase | beta-alanine + Pyruvate <-> L-alanine + 3-oxopropanoate | cytoplasm | 2.6.1.18 | GYW_RS0112280 | -
beta-Alanyl-N(pai)-methyl-L-histidine hydrolase | Anserine + Water <-> 3-Methylhistidine + beta-alanine | cytoplasm | - | GYW_RS0122230 or GYW_RS0104730 or GYW_RS0115175 or GYW_RS0104785 | -
N-(D-1-carboxyethyl)-beta-alanine:NAD+ oxidoreductase(beta-alanine-forming) | beta-Alanopine + Water + Nicotinamide adenine dinucleotide <-> beta-alanine + proton + Nicotinamide adenine dinucleotide - reduced + Pyruvate | cytoplasm | - | WP_003875234.1 | -
N-Acetyl-beta-alanine amidohydrolase | Water + N-Acetyl-beta-alanine <-> Acetate + beta-alanine | cytoplasm | - | GYW_RS0112260 or GYW_RS0112255 | -
Beta-Aminopropion Aldehyde:NAD+ Oxidoreductase | beta-Aminopropion aldehyde + Water + Nicotinamide adenine dinucleotide -> beta-alanine + 2 proton + Nicotinamide adenine dinucleotide - reduced | cytoplasm | - | GYW_RS0104525 or GYW_RS0110855 or WP_003875492.1 or WP_016705999.1 or WP_003875426.1 or WP_016705823.1 or WP_003874259.1 or WP_010948959.1 or WP_003875763.1 or GYW_RS0101905 or GYW_RS0111135 or GYW_RS0108555 or WP_003872457.1 or GYW_RS0118770 or GYW_RS0105230 or WP_015632618.1 or WP_003873756.1 or GYW_RS0116260 or GYW_RS0117065 | -

Subsystem: Beta-alanine metabolism